# Nucleotide metabolism - Prochlorococcus marinus MIT 9313
KEGG pathway pmt01232
Organism: Prochlorococcus marinus MIT 9313 (Prokaryotes > Bacteria > Cyanobacteriota > Prochlorococcus)
Projected from a reference pathway through KEGG orthologs, so not all of it need apply to this organism.
Class: Pathway map

Guanine ribonucleotide biosynthesis, IMP => GDP,GTP (module M00050, complete in this genome):
(1) IMP => Xanthosine 5'-phosphate. IMP + NAD+ + H2O <=> Xanthosine 5'-phosphate + NADH + H+ (R01130, EC 1.1.1.205). Catalysed by IMP dehydrogenase: PMT_1126.
(2) Xanthosine 5'-phosphate => GMP. ATP + Xanthosine 5'-phosphate + Ammonia <=> AMP + Diphosphate + GMP (R01230, EC 6.3.5.2). Catalysed by GMP synthase (glutamine-hydrolysing): PMT_0045, PMT_0798. Alternatively: ATP + Xanthosine 5'-phosphate + L-Glutamine + H2O <=> AMP + Diphosphate + GMP + L-Glutamate (R01231, EC 6.3.5.2). Catalysed by GMP synthase (glutamine-hydrolysing): PMT_0045, PMT_0798.
(3) GMP <=> GDP. ATP + GMP <=> ADP + GDP (R00332, EC 2.7.4.8). Catalysed by guanylate kinase: PMT_2672.
(4) GDP <=> GTP. ATP + GDP <=> ADP + GTP (R00330, EC 2.7.4.6). Catalysed by nucleoside-diphosphate kinase: PMT_2148.

Pyrimidine ribonucleotide biosynthesis, UMP => UDP/UTP,CDP/CTP (module M00052, complete in this genome):
(1) UMP <=> UDP. ATP + UMP <=> ADP + UDP (R00158, EC 2.7.4.22). Catalysed by uridylate kinase: PMT_1244.
(2) UDP <=> UTP. ATP + UDP <=> ADP + UTP (R00156, EC 2.7.4.6). Catalysed by nucleoside-diphosphate kinase: PMT_2148.
(3) UTP => CTP. ATP + UTP + Ammonia <=> ADP + Orthophosphate + CTP (R00571, EC 6.3.4.2). Catalysed by CTP synthase: PMT_2219. Alternatively: ATP + UTP + L-Glutamine + H2O <=> ADP + Orthophosphate + CTP + L-Glutamate (R00573, EC 6.3.4.2). Catalysed by CTP synthase: PMT_2219.
(4) CTP <=> CDP. ATP + CDP <=> ADP + CTP (R00570, EC 2.7.4.6). Catalysed by nucleoside-diphosphate kinase: PMT_2148.

Adenine ribonucleotide biosynthesis, IMP => ADP,ATP (module M00049, complete in this genome):
(1) IMP => N6-(1,2-Dicarboxyethyl)-AMP. GTP + IMP + L-Aspartate <=> GDP + Orthophosphate + N6-(1,2-Dicarboxyethyl)-AMP (R01135, EC 6.3.4.4). Catalysed by adenylosuccinate synthase: PMT_1261.
(2) N6-(1,2-Dicarboxyethyl)-AMP => AMP. N6-(1,2-Dicarboxyethyl)-AMP <=> Fumarate + AMP (R01083, EC 4.3.2.2). Catalysed by adenylosuccinate lyase: PMT_1484.
(3) AMP <=> ADP. ATP + AMP <=> 2 ADP (R00127, EC 2.7.4.3). Catalysed by adenylate kinase: PMT_1751.
(4) ADP <=> ATP. ATP + NDP <=> ADP + Nucleoside triphosphate (R00331, EC 2.7.4.6). Catalysed by nucleoside-diphosphate kinase: PMT_2148.

Deoxyribonucleotide biosynthesis, ADP/GDP/CDP/UDP => dATP/dGTP/dCTP/dUTP (module M00053, partly present):
(1) ADP => dADP. Reaction R02017. No gene is listed for this step.
(2) dADP <=> dATP. ATP + dADP <=> ADP + dATP (R01137, EC 2.7.4.6). Catalysed by nucleoside-diphosphate kinase: PMT_2148.
(3) New starting compound: GDP => dGDP. Reaction R02019. No gene is listed for this step.
(4) dGDP <=> dGTP. ATP + dGDP <=> ADP + dGTP (R01857, EC 2.7.4.6). Catalysed by nucleoside-diphosphate kinase: PMT_2148.
(5) New starting compound: CDP => dCDP. Reaction R02024. No gene is listed for this step.
(6) dCDP <=> dCTP. ATP + dCDP <=> ADP + dCTP (R02326, EC 2.7.4.6). Catalysed by nucleoside-diphosphate kinase: PMT_2148.
(7) New starting compound: UDP <=> dUDP. Reaction R02018. No gene is listed for this step.
(8) dUDP <=> dUTP. ATP + dUDP <=> ADP + dUTP (R02331, EC 2.7.4.6). Catalysed by nucleoside-diphosphate kinase: PMT_2148.

Pyrimidine deoxyribonucleotide biosynthesis, UDP => dTTP (module M00938, partly present):
(1) UDP <=> dUDP. Reaction R02018. No gene is listed for this step.
(2) dUDP <=> dUTP. Reaction R02331 (PMT_2148), as in step 8 of module M00053.
(3) dUTP => dUMP. Reaction R02100. No gene is listed for this step.
(4) dUMP => dTMP. 5,10-Methylenetetrahydrofolate + dUMP + NADPH + H+ <=> Tetrahydrofolate + dTMP + NADP+ (R06613, EC 2.1.1.148). Catalysed by thymidylate synthase (FAD): PMT_1550.
(5) dTMP => dTDP. ATP + dTMP <=> ADP + dTDP (R02094, EC 2.7.4.9). Catalysed by dTMP kinase: PMT_1990.
(6) dTDP <=> dTTP. ATP + dTDP <=> ADP + dTTP (R02093, EC 2.7.4.6). Catalysed by nucleoside-diphosphate kinase: PMT_2148.

Adenine ribonucleotide degradation, AMP => Urate (module M00958, partly present):
(1) AMP => IMP. Reaction R00181. No gene is listed for this step.
(2) IMP => Inosine. IMP + H2O <=> Inosine + Orthophosphate (R01126, EC 3.1.3.5). Catalysed by 5'/3'-nucleotidase: PMT_0366.
(3) From the substrate of step 1: AMP => Adenosine. AMP + H2O <=> Adenosine + Orthophosphate (R00183, EC 3.1.3.5). Catalysed by 5'/3'-nucleotidase: PMT_0366.
(4) Adenosine => Inosine. Adenosine + H2O <=> Inosine + Ammonia (R01560, EC 3.5.4.4). Catalysed by purine-nucleoside/S-methyl-5'-thioadenosine phosphorylase / adenosine deaminase: PMT_1235.
(5) Inosine <=> Hypoxanthine. Inosine + Orthophosphate <=> Hypoxanthine + alpha-D-Ribose 1-phosphate (R01863, EC 2.4.2.1). Catalysed by purine-nucleoside/S-methyl-5'-thioadenosine phosphorylase / adenosine deaminase: PMT_1235.
(6) Hypoxanthine => Xanthine. Reaction R01768 or R01769. No gene is listed for this step.
(7) Xanthine => Urate. Reaction R02103 or R02107. No gene is listed for this step.

Guanine ribonucleotide degradation, GMP => Urate (module M00959, partly present):
(1) GMP => Guanosine. GMP + H2O <=> Guanosine + Orthophosphate (R01227, EC 3.1.3.5). Catalysed by 5'/3'-nucleotidase: PMT_0366.
(2) Guanosine <=> Guanine. Guanosine + Orthophosphate <=> Guanine + alpha-D-Ribose 1-phosphate (R02147, EC 2.4.2.1). Catalysed by purine-nucleoside/S-methyl-5'-thioadenosine phosphorylase / adenosine deaminase: PMT_1235.
(3) Guanine => Xanthine. Reaction R01676. No gene is listed for this step.
(4) Xanthine => Urate. Reaction R02103 or R02107. No gene is listed for this step.

Further reactions:
* Adenine <=> AMP. AMP + Diphosphate <=> Adenine + 5-Phospho-alpha-D-ribose 1-diphosphate (R00190, EC 2.4.2.7). Catalysed by adenine phosphoribosyltransferase: PMT_0810.
* dGMP => Deoxyguanosine. dGMP + H2O <=> Deoxyguanosine + Orthophosphate (R01968, EC 3.1.3.5). Catalysed by 5'/3'-nucleotidase: PMT_0366.
* dGMP <=> dGDP. ATP + dGMP <=> ADP + dGDP (R02090, EC 2.7.4.8). Catalysed by guanylate kinase: PMT_2672.
* Cytosine => Uracil. Cytosine + H2O <=> Uracil + Ammonia (R00974, EC 3.5.4.1). Catalysed by cytosine/creatinine deaminase: PMT_0326.
* Uracil => UMP. UMP + Diphosphate <=> Uracil + 5-Phospho-alpha-D-ribose 1-diphosphate (R00966, EC 2.4.2.9). Catalysed by uracil phosphoribosyltransferase: PMT_0558; pyrimidine operon attenuation protein / uracil phosphoribosyltransferase: PMT_1445.
* UMP => Uridine. UMP + H2O <=> Uridine + Orthophosphate (R00963, EC 3.1.3.5). Catalysed by 5'/3'-nucleotidase: PMT_0366.
* CMP => Cytidine. CMP + H2O <=> Cytidine + Orthophosphate (R00511, EC 3.1.3.5). Catalysed by 5'/3'-nucleotidase: PMT_0366.
* CMP <=> CDP. ATP + CMP <=> ADP + CDP (R00512, EC 2.7.4.25). Catalysed by pantoate ligase / CMP/dCMP kinase: putative bifunctional enzyme (PMT_1689).
* dUMP => dUDP. ATP + dUMP <=> ADP + dUDP (R02098, EC 2.7.4.9). Catalysed by dTMP kinase: PMT_1990.
* dUMP => Deoxyuridine. dUMP + H2O <=> Deoxyuridine + Orthophosphate (R02102, EC 3.1.3.5). Catalysed by 5'/3'-nucleotidase: PMT_0366.
* dCMP => Deoxycytidine. dCMP + H2O <=> Deoxycytidine + Orthophosphate (R01664, EC 3.1.3.5). Catalysed by 5'/3'-nucleotidase: PMT_0366.
* dCMP <=> dCDP. ATP + dCMP <=> ADP + dCDP (R01665, EC 2.7.4.25). Catalysed by pantoate ligase / CMP/dCMP kinase: putative bifunctional enzyme.
* dCTP => dUTP. dCTP + H2O <=> dUTP + Ammonia (R02325, EC 3.5.4.13). Catalysed by dCTP deaminase: PMT_1828.
* dTMP => Thymidine. dTMP + H2O <=> Thymidine + Orthophosphate (R01569, EC 3.1.3.5). Catalysed by 5'/3'-nucleotidase: PMT_0366.
* dTTP => dTMP. dTTP + H2O <=> dTMP + Diphosphate (R11323, EC 3.6.1.-). Catalysed by nucleoside triphosphate pyrophosphatase: PMT_1181.
* Adenosine <=> Adenine. Adenosine + Orthophosphate <=> Adenine + alpha-D-Ribose 1-phosphate (R01561, EC 2.4.2.1). Catalysed by purine-nucleoside/S-methyl-5'-thioadenosine phosphorylase / adenosine deaminase: PMT_1235.
* Xanthosine 5'-phosphate => Xanthosine. Xanthosine 5'-phosphate + H2O <=> Xanthosine + Orthophosphate (R02719, EC 3.1.3.5). Catalysed by 5'/3'-nucleotidase: PMT_0366.
* ATP => dATP. dATP + Thioredoxin disulfide + H2O <=> ATP + Thioredoxin (R02014, EC 1.17.4.2). Catalysed by ribonucleotide reductase, class II: PMT_0793.
* GTP => dGTP. dGTP + Thioredoxin disulfide + H2O <=> GTP + Thioredoxin (R02020, EC 1.17.4.2). Catalysed by ribonucleotide reductase, class II: PMT_0793.
* UTP => UMP. UTP + H2O <=> UMP + Diphosphate (R00662, EC 3.6.1.-). Catalysed by nucleoside triphosphate pyrophosphatase: PMT_1181.
* UTP => dUTP. dUTP + Thioredoxin disulfide + H2O <=> UTP + Thioredoxin (R02023, EC 1.17.4.2). Catalysed by ribonucleotide reductase, class II: PMT_0793.
* CTP => CMP. CTP + H2O <=> CMP + Diphosphate (R00515, EC 3.6.1.-). Catalysed by nucleoside triphosphate pyrophosphatase: PMT_1181.
* CTP => dCTP. dCTP + Thioredoxin disulfide + H2O <=> CTP + Thioredoxin (R02022, EC 1.17.4.2). Catalysed by ribonucleotide reductase, class II: PMT_0793.
* XTP => Xanthosine 5'-phosphate. XTP + H2O <=> Xanthosine 5'-phosphate + Diphosphate (R02720, EC 3.6.1.66). Catalysed by XTP/dITP diphosphohydrolase: PMT_1872.
* dIDP <=> dITP. ATP + dIDP <=> ADP + dITP (R03530, EC 2.7.4.6). Catalysed by nucleoside-diphosphate kinase: PMT_2148.
* dITP => 2'-Deoxyinosine 5'-phosphate. dITP + H2O <=> 2'-Deoxyinosine 5'-phosphate + Diphosphate (R03531, EC 3.6.1.66). Catalysed by XTP/dITP diphosphohydrolase: PMT_1872.
* 2'-Deoxyinosine 5'-phosphate => Deoxyinosine. 2'-Deoxyinosine 5'-phosphate + H2O <=> Deoxyinosine + Orthophosphate (R12958, EC 3.1.3.5). Catalysed by 5'/3'-nucleotidase: PMT_0366.
* IDP <=> ITP. ATP + IDP <=> ADP + ITP (R00722, EC 2.7.4.6). Catalysed by nucleoside-diphosphate kinase: PMT_2148.
* dAMP <=> dADP. ATP + dAMP <=> ADP + dADP (R01547, EC 2.7.4.3). Catalysed by adenylate kinase: PMT_1751.
* dAMP => Deoxyadenosine. dAMP + H2O <=> Deoxyadenosine + Orthophosphate (R02088, EC 3.1.3.5). Catalysed by 5'/3'-nucleotidase: PMT_0366.

Modules complete in this genome:
* Adenine ribonucleotide biosynthesis, IMP => ADP,ATP (M00049)
* Guanine ribonucleotide biosynthesis, IMP => GDP,GTP (M00050)
* Pyrimidine ribonucleotide biosynthesis, UMP => UDP/UTP,CDP/CTP (M00052)
